seleno-amino acid detoxification and volatilization III in an organism or community that the file does not name
Subsystem of filtered-Reactions.tbl (DriesClose/Validation-PaRMMoSaHN), a genome-scale metabolic model of an organism or community that the file does not name. It holds 4 reactions and 3 genes.

reaction | equation | compartment | EC | gene rule | PMID
rxn00456_c0: L-methionine methanethiol-lyase (deaminating;2-oxobutanoate-forming) | H2O + L-Methionine -> NH3 + MTTL + 2-Oxobutyrate | cytosol | 4.4.1.11 | MAHDIM_00730 or MAHDIM_04655 or MAHDIM_11165 | -
rxn03263_c0: Selenomethionine methanethiol-lyase (deaminating) | H2O + Selenomethionine <-> NH3 + 2-Oxobutyrate + Methaneselenol | cytosol | 4.4.1.1, 4.2.1.15 | MAHDIM_00730 or MAHDIM_04655 or MAHDIM_11165 | -
rxn14359_c0: L-methionine methanethiol-lyase | L-Methionine <-> MTTL + 2-Aminobut-2-enoate | cytosol | 4.4.1.11 | MAHDIM_00730 or MAHDIM_04655 or MAHDIM_11165 | -
rxn14167_c0: 2-Aminobut-2-enoate aminohydrolase (spontaneous) | H2O + 2-Aminobut-2-enoate -> NH3 + 2-Oxobutyrate | cytosol | 4.4.1.1, 4.2.1.15 | MAHDIM_00730 or MAHDIM_04655 or MAHDIM_11165 | -